Nicotinate and nicotinamide metabolism in Streptococcus thermophilus JIM 8232
Subsystem of KBase model GCF_000253395.1, a genome-scale metabolic model of Streptococcus thermophilus JIM 8232. It holds 12 reactions and 9 genes.
The model file names no subsystems; reactions are grouped by the subsystem or pathway that their identifiers have in BiGG, VMH, KEGG or MetaCyc, so a group may be only a fragment of its pathway.

reaction | equation | compartment | EC | gene rule | PMID
rxn01670_c0: Nicotinamide ribonucleotide phosphohydrolase | H2O + Nicotinamide ribonucleotide → Phosphate + N-Ribosylnicotinamide | cytosol | 3.1.3.5 | STH8232_RS05135 and STH8232_RS05140 | -
rxn01646_c0: N-Ribosylnicotinamide:orthophosphate ribosyltransferase | Phosphate + N-Ribosylnicotinamide ⇌ H+ + Nicotinamide + Ribose 1-phosphate | cytosol | 2.4.2.1 | STH8232_RS05605 and STH8232_RS05625 | -
rxn00938_c0: Nicotinamide amidohydrolase | H2O + Nicotinamide → NH3 + Niacin | cytosol | 3.5.1.19, 3.5.1.4 | STH8232_RS08110 | -
rxn01647_c0: Nicotinate D-ribonucleoside:orthophosphate ribosyltransferase | Phosphate + Nicotinate D-ribonucleoside ⇌ H+ + Niacin + Ribose 1-phosphate | cytosol | 2.4.2.1 | STH8232_RS05605 and STH8232_RS05625 | -
rxn01265_c0: Nicotinate D-ribonucleotide:diphosphate phosphoribosyltransferase | PPi + Nicotinate ribonucleotide ⇌ PRPP + Niacin | cytosol | 2.4.2.11 | STH8232_RS01410 | -
rxn02402_c0: Nicotinate-nucleotide:pyrophosphate phosphoribosyltransferase (carboxylating) | H+ + PRPP + Quinolinate → CO2 + PPi + Nicotinate ribonucleotide | cytosol | 2.4.2.19 | - | -
rxn02400_c0: Nicotinate D-ribonucleotide phosphohydrolase | H2O + Nicotinate ribonucleotide → Phosphate + Nicotinate D-ribonucleoside | cytosol | 3.1.3.5 | STH8232_RS05135 and STH8232_RS05140 | -
rxn02155_c0: ATP:nicotinamide-nucleotide adenylyltransferase | ATP + Nicotinate ribonucleotide ⇌ PPi + Deamido-NAD | cytosol | 2.7.7.1, 2.7.7.18 | STH8232_RS08045 | -
rxn00138_c0: deamido-NAD+:ammonia ligase (AMP-forming) | ATP + NH3 + Deamido-NAD → NAD + PPi + AMP + 2 H+ | cytosol | 6.3.1.5, 6.3.5.1 | STH8232_RS01415 | -
rxn00077_c0: ATP:NAD+ 2'-phosphotransferase | ATP + NAD ⇌ NADP + ADP + H+ | cytosol | 2.7.1.23 | STH8232_RS07255 | -
rxn00338_c0: L-aspartate:oxygen oxidoreductase | O2 + L-Aspartate → H2O2 + H+ + Iminoaspartate | cytosol | 1.4.3.16 | - | -
rxn02988_c0: glycerone phosphate:iminosuccinate alkyltransferase (cyclizing) | Glycerone-phosphate + Iminoaspartate → 2 H2O + Phosphate + Quinolinate | cytosol | 2.5.1.72 | - | -

Genes: STH8232_RS05135, STH8232_RS05140, STH8232_RS08110, STH8232_RS08045, STH8232_RS05605, STH8232_RS05625, STH8232_RS01410, STH8232_RS07255, STH8232_RS01415